A KEGG organism pathway
Organism: Bacillus thuringiensis YBT-1518 (Prokaryotes > Bacteria > Bacilli > Bacillus)
The steps and any description are KEGG's general ones. This genome's genes are matched to them by orthology.

Reaction sequence 1 (genes listed for only part of it)
(1) Palmitoyl-CoA => trans-Hexadec-2-enoyl-CoA. Reaction R01279. No gene is listed for this step.
(2) trans-Hexadec-2-enoyl-CoA <=> (S)-3-Hydroxyhexadecanoyl-CoA. (S)-3-Hydroxyhexadecanoyl-CoA <=> trans-Hexadec-2-enoyl-CoA + H2O (R04738, EC 4.2.1.17). Catalysed by enoyl-CoA hydratase: YBT1518_25030.
(3) (S)-3-Hydroxyhexadecanoyl-CoA <=> 3-Oxopalmitoyl-CoA. (S)-3-Hydroxyhexadecanoyl-CoA + NAD+ <=> 3-Oxopalmitoyl-CoA + NADH + H+ (R04737, EC 1.1.1.35). Catalysed by 3-hydroxyacyl-CoA dehydrogenase: YBT1518_27830.
(4) 3-Oxopalmitoyl-CoA <=> Tetradecanoyl-CoA + Acetyl-CoA. Tetradecanoyl-CoA + Acetyl-CoA <=> CoA + 3-Oxopalmitoyl-CoA (R03991, EC 2.3.1.16). Catalysed by acetyl-CoA acyltransferase: YBT1518_27825.
(5) Tetradecanoyl-CoA => trans-Tetradec-2-enoyl-CoA. Reaction R03990. No gene is listed for this step.
(6) trans-Tetradec-2-enoyl-CoA <=> (S)-3-Hydroxytetradecanoyl-CoA. (S)-3-Hydroxytetradecanoyl-CoA <=> trans-Tetradec-2-enoyl-CoA + H2O (R04740, EC 4.2.1.17). Catalysed by enoyl-CoA hydratase: YBT1518_25030.
(7) (S)-3-Hydroxytetradecanoyl-CoA <=> 3-Oxotetradecanoyl-CoA. (S)-3-Hydroxytetradecanoyl-CoA + NAD+ <=> 3-Oxotetradecanoyl-CoA + NADH (R04739, EC 1.1.1.35). Catalysed by 3-hydroxyacyl-CoA dehydrogenase: YBT1518_27830.
(8) 3-Oxotetradecanoyl-CoA <=> Lauroyl-CoA + Acetyl-CoA. Lauroyl-CoA + Acetyl-CoA <=> CoA + 3-Oxotetradecanoyl-CoA (R03858, EC 2.3.1.16). Catalysed by acetyl-CoA acyltransferase: YBT1518_27825.
(9) Lauroyl-CoA => 2-trans-Dodecenoyl-CoA. Reaction R03857. No gene is listed for this step.
(10) 2-trans-Dodecenoyl-CoA <=> (S)-3-Hydroxydodecanoyl-CoA. (S)-3-Hydroxydodecanoyl-CoA <=> 2-trans-Dodecenoyl-CoA + H2O (R04170, EC 4.2.1.17). Catalysed by enoyl-CoA hydratase: YBT1518_25030.
(11) (S)-3-Hydroxydodecanoyl-CoA <=> 3-Oxododecanoyl-CoA. (S)-3-Hydroxydodecanoyl-CoA + NAD+ <=> 3-Oxododecanoyl-CoA + NADH + H+ (R04741, EC 1.1.1.35). Catalysed by 3-hydroxyacyl-CoA dehydrogenase: YBT1518_27830.
(12) 3-Oxododecanoyl-CoA <=> Decanoyl-CoA + Acetyl-CoA. Decanoyl-CoA + Acetyl-CoA <=> CoA + 3-Oxododecanoyl-CoA (R04742, EC 2.3.1.16). Catalysed by acetyl-CoA acyltransferase: YBT1518_27825.
(13) Decanoyl-CoA => trans-Dec-2-enoyl-CoA. Reaction R04754. No gene is listed for this step.
(14) trans-Dec-2-enoyl-CoA <=> (S)-Hydroxydecanoyl-CoA. (S)-Hydroxydecanoyl-CoA <=> trans-Dec-2-enoyl-CoA + H2O (R04744, EC 4.2.1.17). Catalysed by enoyl-CoA hydratase: YBT1518_25030.
(15) (S)-Hydroxydecanoyl-CoA <=> 3-Oxodecanoyl-CoA. (S)-Hydroxydecanoyl-CoA + NAD+ <=> 3-Oxodecanoyl-CoA + NADH + H+ (R04743, EC 1.1.1.35). Catalysed by 3-hydroxyacyl-CoA dehydrogenase: YBT1518_27830.
(16) 3-Oxodecanoyl-CoA <=> Octanoyl-CoA + Acetyl-CoA. Octanoyl-CoA + Acetyl-CoA <=> CoA + 3-Oxodecanoyl-CoA (R03778, EC 2.3.1.16). Catalysed by acetyl-CoA acyltransferase: YBT1518_27825.
(17) Octanoyl-CoA => trans-Oct-2-enoyl-CoA. Reaction R03777. No gene is listed for this step.
(18) trans-Oct-2-enoyl-CoA <=> (S)-3-Hydroxyoctanoyl-CoA. (S)-3-Hydroxyoctanoyl-CoA <=> trans-Oct-2-enoyl-CoA + H2O (R04746, EC 4.2.1.17). Catalysed by enoyl-CoA hydratase: YBT1518_25030.
(19) (S)-3-Hydroxyoctanoyl-CoA <=> 3-Oxooctanoyl-CoA. (S)-3-Hydroxyoctanoyl-CoA + NAD+ <=> 3-Oxooctanoyl-CoA + NADH + H+ (R04745, EC 1.1.1.35). Catalysed by 3-hydroxyacyl-CoA dehydrogenase: YBT1518_27830.
(20) 3-Oxooctanoyl-CoA <=> Hexanoyl-CoA + Acetyl-CoA. Hexanoyl-CoA + Acetyl-CoA <=> CoA + 3-Oxooctanoyl-CoA (R04747, EC 2.3.1.16). Catalysed by acetyl-CoA acyltransferase: YBT1518_27825.
(21) Hexanoyl-CoA => trans-Hex-2-enoyl-CoA. Hexanoyl-CoA + FAD <=> trans-Hex-2-enoyl-CoA + FADH2 (R04751, EC 1.3.8.1). Catalysed by butyryl-CoA dehydrogenase: YBT1518_30045.
(22) trans-Hex-2-enoyl-CoA <=> (S)-Hydroxyhexanoyl-CoA. Reaction R04749. No gene is listed for this step.
(23) (S)-Hydroxyhexanoyl-CoA <=> 3-Oxohexanoyl-CoA. (S)-Hydroxyhexanoyl-CoA + NAD+ <=> 3-Oxohexanoyl-CoA + NADH + H+ (R04748, EC 1.1.1.35). Catalysed by 3-hydroxyacyl-CoA dehydrogenase: YBT1518_27830.
(24) 3-Oxohexanoyl-CoA <=> Butanoyl-CoA + Acetyl-CoA. Acetyl-CoA + Butanoyl-CoA <=> CoA + 3-Oxohexanoyl-CoA (R01177, EC 2.3.1.16, 2.3.1.9). Catalysed by acetyl-CoA C-acetyltransferase: YBT1518_19895, YBT1518_22295, YBT1518_30060; acetyl-CoA acyltransferase: YBT1518_27825.
(25) Butanoyl-CoA => Crotonoyl-CoA. Butanoyl-CoA + FAD <=> FADH2 + Crotonoyl-CoA (R01175, EC 1.3.8.1). Catalysed by butyryl-CoA dehydrogenase: YBT1518_30045.
(26) Crotonoyl-CoA <=> (S)-3-Hydroxybutanoyl-CoA. (S)-3-Hydroxybutanoyl-CoA <=> Crotonoyl-CoA + H2O (R03026, EC 4.2.1.17). Catalysed by enoyl-CoA hydratase: YBT1518_25030.
(27) (S)-3-Hydroxybutanoyl-CoA <=> Acetoacetyl-CoA. (S)-3-Hydroxybutanoyl-CoA + NAD+ <=> Acetoacetyl-CoA + NADH + H+ (R01975, EC 1.1.1.35). Catalysed by 3-hydroxyacyl-CoA dehydrogenase: YBT1518_27830.
(28) Acetoacetyl-CoA <=> Acetyl-CoA. 2 Acetyl-CoA <=> CoA + Acetoacetyl-CoA (R00238, EC 2.3.1.16, 2.3.1.9). Catalysed by acetyl-CoA C-acetyltransferase: YBT1518_19895, YBT1518_22295, YBT1518_30060; acetyl-CoA acyltransferase: YBT1518_27825.

Further reactions
- Hexadecanoic acid <=> Palmitoyl-CoA. ATP + Hexadecanoic acid + CoA <=> AMP + Palmitoyl-CoA + Diphosphate (R01280, EC 6.2.1.3). Catalysed by long-chain-fatty-acid---CoA ligase: YBT1518_06580, YBT1518_25040.
- Primary alcohol <=> Aldehyde. Primary alcohol + NAD+ <=> Aldehyde + NADH + H+ (R00623, EC 1.1.1.1). Catalysed by alcohol dehydrogenase: YBT1518_14255, YBT1518_19075; S-(hydroxymethyl)glutathione dehydrogenase / alcohol dehydrogenase: YBT1518_16995; acetaldehyde dehydrogenase / alcohol dehydrogenase: YBT1518_24310; alcohol dehydrogenase, propanol-preferring: YBT1518_12335.
- Aldehyde <=> Fatty acid. Aldehyde + NAD+ + H2O <=> Fatty acid + NADH + H+ (R00631, EC 1.2.1.3). Catalysed by aldehyde dehydrogenase (NAD+): YBT1518_07440, YBT1518_15615, YBT1518_19495.
- Fatty acid => alpha-Hydroxy fatty acid. [Reduced NADPH---hemoprotein reductase] + Fatty acid + Oxygen <=> alpha-Hydroxy fatty acid + [Oxidized NADPH---hemoprotein reductase] + H2O (R04121, EC 1.14.14.1). Catalysed by cytochrome P450 / NADPH-cytochrome P450 reductase: YBT1518_17610.

Name of this pathway: Fatty acid degradation - Bacillus thuringiensis YBT-1518
KEGG pathway bthu00071
Class: Metabolism > Lipid metabolism

Modules complete in this genome
- beta-Oxidation, acyl-CoA synthesis (M00086)
